SRR9206143.asm1 (Gibbons-Lab/2021_microbiome_course_data): Iron uptake and metabolism
Organism: an organism or community that the file does not name
8 reactions and 3 genes.
The model file names no subsystems; reactions are grouped by the subsystem or pathway that their identifiers have in BiGG, VMH, KEGG or MetaCyc, so a group may be only a fragment of its pathway.

reaction | equation | compartment | EC | gene rule | PMID
CMCBTFtpp: Carboxymycobactin secretion  to periplasm | Carboxymycobactin T (R=8 carbon, final carbon is carboxyl group) [cytosol] + H+ [periplasm] -> Carboxymycobactin T (R=8 carbon, final carbon is carboxyl group) [periplasm] + H+ [cytosol] | several | - | - | -
CMCBTFtex: Carboxymycobactin secretion  to extracellular | Carboxymycobactin T (R=8 carbon, final carbon is carboxyl group) [periplasm] + H+ [periplasm] -> Carboxymycobactin T (R=8 carbon, final carbon is carboxyl group) [extracellular space] + H+ [cytosol] | several | - | - | -
FE3DCIT2abcpp: Iron transport from ferric dicitrate via ABC system  periplasm | ATP [cytosol] + Fe(III)dicitrate [periplasm] + H2O [cytosol] -> ADP [cytosol] + Fe(III)dicitrate [cytosol] + H+ [cytosol] + Phosphate [cytosol] | several | - | k141_97_3 and k141_97_50 | -
FE3DCITCH: Ferric dicitrate chelation | 2 Citrate + Iron (Fe3+) <-> Fe(III)dicitrate | cytosol | - | none (spontaneous) | -
FE3PYOVD2tonex: Ferrypioverdine  Pputida specific  Ton dependent transport | Ferrypyoverdine P putida KT2440 specific [extracellular space] + H+ [periplasm] -> Ferrypyoverdine P putida KT2440 specific [periplasm] + H+ [cytosol] | several | - | - | -
FE3PYOVDDR2: Ferrypyoverdine  dissociation reduction  Pputida specific | 2 Ferrypyoverdine P putida KT2440 specific + Reduced pyrroloquinoline-quinone <-> 2 Fe2+ + 2 H+ + Pyrroloquinoline-quinone + 2 Pyoverdine P putida specific | periplasm | - | - | -
PYOVD2tex: Pyoverdine export system | ATP [cytosol] + H2O [cytosol] + Pyoverdine P putida specific [periplasm] -> ADP [cytosol] + H+ [cytosol] + Phosphate [cytosol] + Pyoverdine P putida specific [extracellular space] | several | - | k141_76_77 | -
FE3PYOVDL2: Ferripyoverdine complex formation  P putida KT2440 specific | Iron (Fe3+) + Pyoverdine P putida specific <-> Ferrypyoverdine P putida KT2440 specific | extracellular space | - | none (spontaneous) | -

Genes: k141_97_3, k141_97_50, k141_76_77